1382924.3 (emmamglass/PATHGENN): Reactions with no subsystem
Organism: Helicobacter pylori oki422
75 reactions and 58 genes.
The model names genes by KEGG entries, such as dti:Desti_0042. These are probably homologs, not this organism's own genes.

- 2 GTP <-> cdiGMP + 2 PPi + 2 H+ in the cytosol. Pled (EC 2.7.7.65), encoded by dti:Desti_0042 or swo:Swol_0600 or spdr:G6053_08990 or hmc:HYPMC_1121 or gao:A2G06_00385 or mev:Metev_1159.
- H2O + cdiGMP <-> 5'-Phosphoguanylyl(3'->5')guanosine + H+ in the cytosol. Phosphodiesterase (Misleading) (EC 3.1.4.52), encoded by mad:HP15_p187g91.
- Adenosine 3-5-bisphosphate + H2O -> Phosphate + AMP in the cytosol. 3'(2'),5'-BISPHOSPHATE-NUCLEOTIDASE-RXN (EC 3.1.3.7), encoded by kst:KSMBR1_2007 or capn:CBG49_08815 or dal:Dalk_2742.
- 6-O-phosphonato-alpha-D-glucopyranose + NADP <-> NADPH + H+ + 6-phospho-D-glucono-1-5-lactone in the cytosol. Glucose 6-Phosphate Dehydrogenase (G6P-A) (EC 1.1.1.49), encoded by hpyb:HPOKI102_05780.
- 4 Cytochrome c2+ + O2 + 4 H+ <-> 4 Cytochrome c3+ + 2 H2O in the cytosol. Cytochrome C Oxidase (EC 1.7.2.1, 1.9.3.1), encoded by gst:HW35_16095 or hhy:Halhy_4875 or ntr:B0W44_04525 or rbar:AWN76_001580.
- Selenomethionine + H2O + ATP <-> Se-Adenosylselenomethionine + Phosphate + PPi + H+ in the cytosol. Atp:L-Selenomethione S-Adenosyltransferase (EC 2.5.1.6), encoded by hpg:HPG27_181.
- 3 Quinolinate + H+ + 5 PRPP -> 13 CO + 6 PPi + 3 Nicotinate ribonucleotide in the cytosol. Nicotinate Nucleotide Pyrophosphate Phosphoribosyltransferase Carboxylating, encoded by hpyb:HPOKI102_00485.
- H2O + 1,3-Bisphospho-D-glycerate -> Phosphate + H+ + 3-Phosphoglycerate in the cytosol. Acylphosphatase (EC 3.6.1.7), encoded by kol:Kole_0583.
- N-Acetyl-beta-D-glucosamine + ATP <-> 2-acetamido-2-deoxy-1-O-phosphonato-alpha-D-glucopyranose + ADP + H+ in the cytosol. ATP:N-acetyl-D-glucosamine 1-phosphotransferase (EC 2.7.1.162), encoded by rva:Rvan_3095.
- tRNA with a 3' cytidine + CTP <-> tRNA with a 3' CC + PPi + H+ in the cytosol. CTP:tRNA cytidylyltransferase (EC 2.7.7.72), encoded by psor:RSJ16_14500.
- tRNA with a 3' CC + ATP <-> tRNA with a 3' CCA end + PPi + H+ in the cytosol. ATP:tRNA adenylyltransferase (EC 2.7.7.72), encoded by psor:RSJ16_14500.
- Cobalt-precorrin 6B + 2 S-Adenosyl-L-methionine <-> Cobalt-precorrin 8 + CO2 + 2 S-Adenosyl-homocysteine + H+ in the cytosol. precorrin-6Y C5,15-methyltransferase (decarboxylating) (EC 2.1.1.132), encoded by pbq:C3V37_02295.
- H2S2O3 + O-Acetyl-L-serine + trdrd <-> Sulfite + Acetate + H+ + L-Cysteine + trdox in the cytosol. O3-Acetyl-L-serine acetate-lyase (adding hydrogen sulfide) (EC 2.5.1.47, 2.5.1.49), encoded by hpyb:HPOKI102_00835.
- 0.05 L-Histidine + 0.5 L-Alanine + 0.25 L-Arginine + 0.5 L-Asparagine + 0.5 L-Aspartate + 0.05 L-Cysteine + 0.25 L-Glutamine + 0.5 L-Glutamate + 0.5 Glycine + 0.5 L-Isoleucine + 0.5 L-Leucine + 0.5 L-Lysine + 0.25 L-Methionine + 0.5 L-Phenylalanine + 0.25 L-Proline + 0.5 L-Serine + 0.5 L-Threonine + 0.05 L-Tryptophan + 0.25 L-Tyrosine + 0.5 L-Valine + H2O + 20 ATP -> Protein biosynthesis + 20 ADP + 20 Phosphate in the cytosol. Protein biosynthesis, no gene assigned.
- 0.4 Protein biosynthesis + 0.15 RNA transcription + 0.05 DNA replication + 0.05 Lipid + 0.2 Cofactor Pool + 20 H2O + 20 ATP -> Biomass + 20 ADP + 20 Phosphate in the cytosol. Biomass Reaction, no gene assigned.
- ATP + L-Tyrosine + L-Cysteine + 1-deoxy-D-xylulose5-phosphate -> 4-Hydroxy-benzylalcohol + H2O + CO2 + PPi + AMP + L-Alanine + 2 H+ + 4-Methyl-5--2-phosphoethyl-thiazole in the cytosol. thiazole phosphate synthesis, no gene assigned.
- N-Acetylmuramoyl-Ala + H2O <-> N-Acetyl-D-muramoate + L-Alanine in the cytosol. N-Acetylmuramoyl-Ala amidohydrolase (EC 3.5.1.28), encoded by hpyf:HPOKI422_03155 or bcoh:BC6307_16085 or bmyc:DJ92_3771.
- NAD + 4-Hydroxy-benzylalcohol -> NADH + H+ + p-Hydroxybenzaldehyde in the cytosol. 4-hydroxy-benzyl-alcohol dehydrogenase, no gene assigned.
- CO2 + H+ + Succinyl-CoA + Reducedferredoxin <-> CoA + 2-Oxoglutarate + Oxidizedferredoxin in the cytosol. 2-oxoglutarate synthase (EC 1.2.7.3), encoded by hhp:HPSH112_04070 or heo:C694_03035 or hpyb:HPOKI102_04065 or hpa:HPAG1_0571.
- 3-Aminobutanoyl-CoA + 2-Oxoglutarate -> L-Glutamate + Acetoacetyl-CoA in the cytosol. rxn43849_c (EC 2.6.1.111), no gene assigned.
- H2O + FAD + 2-Oxoglutarate -> CO2 + Succinate + FADH2 in the cytosol. AKO, no gene assigned.
- Succinate -> 2 H+ + Fumarate in the cytosol. Succinate dehydrogenase (ubiquinone) (EC 1.3.5.1), no gene assigned.
- 2 H+ + 2 Reducedferredoxin <-> 2 Oxidizedferredoxin + H2 in the cytosol. (FeFe)-hydrogenase (EC 1.12.7.2, 1.12.99.-), encoded by vai:BU251_04515 or atm:ANT_22050.
- Purine + Ribose 1-phosphate -> Nebularine + Phosphate in the cytosol. Purine-Nucleoside:Phosphate Ribosyltransferase (EC 2.4.2.1), encoded by hpyb:HPOKI102_06220 or grl:LPB144_01320.
- Se-Methylselenocysteine + (5-L-Glutamyl)-peptide <-> 5-L-Glutamyl-Se-methylselenocysteine + Peptide in the cytosol. (5-L-Glutamyl)-Peptide:Se-Methylselenocysteine 5-Glutamyltransferase (EC 2.3.2.2), encoded by hpyb:HPOKI102_05895.
- Leukotriene C4 + H2O <-> LTD4 + 2-Aminoglutaric acid in the cytosol. gamma-glutamyltranspeptidase family protein (EC 2.3.2.2), encoded by hpyb:HPOKI102_05895.
- 2-Aminoglutaric acid + H+ + L-3-Cyanoalanine -> gamma-Glutamyl-3-aminopropiononitrile + H2O + CO2 in the cytosol. Gamma Glutamyl Beta Aminopropiononitrile Amidohydrolase, encoded by hpyb:HPOKI102_05895.
- tRNA uridine + C15812 + ATP <-> tRNA containing s2U + C15811 + PPi + AMP in the cytosol. [enzyme]-S-sulfanylcysteine:tRNA-uridine sulfurtransferase(ATP-hydrolysing) (EC 2.8.1.4), encoded by hpyb:HPOKI102_07055 or hpyb:HPOKI102_00090.
- Vitamin K + NADH + H+ <-> Reduced Vitamin K + NAD in the cytosol. NADH:(quinone-acceptor) oxidoreductase (EC 1.6.5.2), encoded by nfl:COO91_09406.
- ATP + Adenylylselenate <-> 3'-Phosphoadenylylselenate + ADP + H+ in the cytosol. ATP:adenylylsulfate 3'-phosphotransferase (EC 2.7.1.25), encoded by ahu:A6A40_03165 or cad:Curi_c25190 or bra:BRADO1063.
- Methanol + H2O2 -> Formaldehyde + 2 H2O in the cytosol. Methanol Hydrogen Peroxide Oxidoreductase (EC 1.11.1.21, 1.11.1.6, 1.11.1.7), encoded by hpyf:HPOKI422_02640 or hpyb:HPOKI102_02620.
- Base Q + tRNA guanine <-> tRNA queuine + Guanine in the cytosol. tRNA-guanine:queuine tRNA-ribosyltransferase (EC 2.4.2.29), encoded by psf:PSE_3210 or hpyf:HPOKI422_01700.
- Acyl-[acyl-carrier protein] + NADP <-> trans-2,3-Dehydroacyl-[acyl-carrier protein] + NADPH + H+ in the cytosol. 1.3.1.10-RXN (EC 1.3.1.104, 1.3.1.39), encoded by hpyc:HPOKI112_01265.
- NAD + 4-(Phosphonooxy)-threonine -> NADH + CO2 + 3-Amino-2-oxopropyl phosphate in the cytosol. 4-(phosphonooxy)threonine:NAD oxidoreductase (EC 1.1.1.262), encoded by rhj:HZY79_12550 or hpy:HP1583.
- dTDPglucose <-> dTDP-galactose in the cytosol. dTDPglucose 4-epimerase (EC 5.1.3.2), encoded by hpyc:HPOKI112_05770.
- 4-Carboxy-4-hydroxy-2-oxoadipate <-> 4-Carboxy-2-oxo-3-hexenedioate + H2O in the cytosol. 4-Carboxy-4-hydroxy-2-oxoadipate hydro-lyase (EC 4.2.1.80), encoded by ebw:BWG_0239.
- Citrate <-> Isocitrate in the cytosol. Aconitate Hydratase, Glyoxysome (EC 4.2.1.3), encoded by hpyf:HPOKI422_03120.
- Monocarboxylic acid amide + H2O <-> NH3 + Carboxylic acid in the cytosol. Monocarboxylic acid amide amidohydrolase (EC 3.5.1.4), encoded by hpyc:HPOKI112_01760 or vei:Veis_0353.
- Plastoquinol-9 + 2 Oxidized plastocyanin <-> Plastoquinone A + 2 Reduced plastocyanin + 2 H+ in the cytosol. Plastoquinol:oxidized-plastocyanin oxidoreductase (EC 1.10.9.1), encoded by gbm:Gbem_1088.
- Plastoquinol-1 + 2 Oxidized plastocyanin <-> Plastoquinone-1 + 2 H+ + 2 Reduced plastocyanin in the cytosol. Plastoquinol:oxidized-plastocyanin oxidoreductase (EC 1.10.9.1), encoded by gbm:Gbem_1088.
- O2 + L-Malate -> H2O2 + Oxaloacetate in the cytosol. Malate Oxidase (EC 1.1.3.3), encoded by hpyc:HPOKI112_00710.
- Lipoamide + H+ + 3-Methyl-2-oxobutanoate -> S-(2-Methylpropionyl)-dihydrolipoamide + CO2 in the cytosol. 3-Methyl-2-Oxobutanoate:Lipoamide Oxidoreductase(Decarboxylating And Acceptor-2-Methylpropanoylating) (EC 1.2.4.4), encoded by vbs:EGM51_15505.
- 2-Oxo-3-methylvalerate + H+ + Lipoamide <-> S-(2-Methylbutanoyl)-dihydrolipoamide + CO2 in the cytosol. 2-oxoisovalerate dehydrogenase, putative / 3-methyl-2-oxobutanoate dehydrogenase, putative / branched-chain alpha-keto acid dehydrogenase E1 alpha subunit, putative (EC 1.2.4.4), encoded by vbs:EGM51_15505.
- ATP + NH3 + L-Aspartate -> L-Asparagine + ADP + Phosphate + H+ in the cytosol. L-Aspartate:ammonia ligase (ADP-forming) (EC 6.3.1.4), no gene assigned.
- H+ + Glycerol-3-phosphate + Palmitoyl-CoA -> 1-hexadecanoyl-sn-glycerol 3-phosphate + CoA in the cytosol. Glycerol-3-Phosphate: Acyl-Coa Acyltransferase (16:0) (EC 2.3.1.15), no gene assigned.
- Palmitoyl-CoA + 1-hexadecanoyl-sn-glycerol 3-phosphate -> CoA + 1,2-dihexadecanoyl-sn-glycerol 3-phosphate in the cytosol. palmitoyl-1-acylglycerol-3-phosphate O-acyltransferase (EC 2.3.1.51), no gene assigned.
- 1,2-dihexadecanoyl-sn-glycerol 3-phosphate + H2O -> 1,2-Diacyl-sn-glycerol dihexadecanoyl + Phosphate + H+ in the cytosol. Phosphatidate phosphatase (n-C16:0) (EC 3.1.3.4), no gene assigned.
- UDP-glucose + 1,2-Diacyl-sn-glycerol dihexadecanoyl -> UDP + Monoglucosyl-1,2 dipalmitoylglycerol in the cytosol. palmitoyl-UDP-glucosyltransferase (monoglucosyl), no gene assigned.
- Monoglucosyl-1,2 dipalmitoylglycerol + UDP-glucose -> Diglucosyl-1,2 dipalmitoylglycerol + UDP in the cytosol. palmitoyl-UDP-glucosyltransferase (diglucosyl), no gene assigned.
- 0.005 Phosphatidylglycerophosphate ditetradecanoyl + 0.005 Phosphatidylglycerophosphate dihexadecanoyl + 0.005 Phosphatidylglycerol dioctadecanoyl + 0.005 Diglucosyl-1,2 dipalmitoylglycerol + 0.005 Diglucosyl-1,2 dimyristoylglycerol + 0.005 Monoglucosyl-1,2 dipalmitoylglycerol + 0.005 Monoglucosyl-1,2 dimyristoylglycerol -> Lipid in the cytosol. Lipid composition, no gene assigned.
- CTP + 1,2-dihexadecanoyl-sn-glycerol 3-phosphate -> PPi + H+ + CDP-1,2-dihexadecanoylglycerol in the cytosol. CDP-diacylglycerol synthetase (n-C16:0) (EC 2.7.7.41), no gene assigned.
- CDP-1,2-dihexadecanoylglycerol + Glycerol-3-phosphate -> Phosphatidylglycerophosphate dihexadecanoyl + CMP in the cytosol. Phosphatidylglycerol synthase (n-C16:0) (EC 2.7.8.5), no gene assigned.
- 16 NADPH + 15 H+ + Acetoacetyl-ACP + 7 Malonyl-acyl-carrierprotein- -> 8 H2O + 16 NADP + 7 CO2 + 7 ACP + Octadecanoyl-ACP in the cytosol. Fatty Acid Biosynthesis (N-C18:0), no gene assigned.
- Octadecanoyl-ACP + H+ + Glycerol-3-phosphate -> 1-octadecanoyl-sn-glycerol 3-phosphate + ACP in the cytosol. glycerol-3-phosphate acyltransferase (C18:0) (EC 2.3.1.15), no gene assigned.
- 1-octadecanoyl-sn-glycerol 3-phosphate + 2 H+ + Octadecanoyl-ACP -> 1,2-dioctadecanoyl-sn-glycerol 3-phosphate + ACP in the cytosol. 1-octadecanoyl-sn-glycerol 3-phosphate O-acyltransferase (n-C18:0) (EC 2.3.1.51), no gene assigned.
- 1,2-dioctadecanoyl-sn-glycerol 3-phosphate + CTP -> CDP-1,2-dioctadecanoylglycerol + PPi + H+ in the cytosol. CDP-diacylglycerol synthetase (n-C18:0) (EC 2.7.7.41), no gene assigned.
- Glycerol-3-phosphate + CDP-1,2-dioctadecanoylglycerol -> CMP + Phosphatidylglycerophosphate dioctadecanoyl in the cytosol. Phosphatidylglycerol synthase (n-C18:0) (EC 2.7.8.5), no gene assigned.
- Phosphatidylglycerophosphate dioctadecanoyl + H2O -> Phosphatidylglycerol dioctadecanoyl + Phosphate + H+ in the cytosol. phosphatidylglycerol phosphate phosphatase (n-C18:0) (EC 3.1.3.27), no gene assigned.
- Glycerol-3-phosphate + Myristoyl-ACP -> ACP + 1-tetradecanoyl-sn-glycerol 3-phosphate in the cytosol. glycerol-3-phosphate acyltransferase (C14:0) (EC 2.3.1.15), no gene assigned.
- 1-tetradecanoyl-sn-glycerol 3-phosphate + H+ + Myristoyl-ACP -> 1,2-ditetradecanoyl-sn-glycerol 3-phosphate + ACP in the cytosol. 1-tetradecanoyl-sn-glycerol 3-phosphate O-acyltransferase (n-C14:0) (EC 2.3.1.51), no gene assigned.
- H2O + 1,2-ditetradecanoyl-sn-glycerol 3-phosphate -> Phosphate + H+ + 1,2-Diacyl-sn-glycerol ditetradecanoyl in the cytosol. Phosphatidate phosphatase (n-C14:0) (EC 3.1.3.4), no gene assigned.
- 1,2-Diacyl-sn-glycerol ditetradecanoyl + UDP-glucose -> UDP + Monoglucosyl-1,2 dimyristoylglycerol in the cytosol. myristoyl-UDP-glucosyltransferase (monoglucosyl), no gene assigned.
- Monoglucosyl-1,2 dimyristoylglycerol + UDP-glucose -> Diglucosyl-1,2 dimyristoylglycerol + UDP in the cytosol. myristoyl-UDP-glucosyltransferase (diglucosyl), no gene assigned.
- CTP + 1,2-ditetradecanoyl-sn-glycerol 3-phosphate -> PPi + H+ + CDP-1,2-ditetradecanoylglycerol in the cytosol. CDP-diacylglycerol synthetase (n-C14:0) (EC 2.7.7.41), no gene assigned.
- CDP-1,2-ditetradecanoylglycerol + Glycerol-3-phosphate -> Phosphatidylglycerophosphate ditetradecanoyl + CMP in the cytosol. Phosphatidylglycerol synthase (n-C14:0) (EC 2.7.8.5), no gene assigned.
- H2O + AIR -> 2 Formate + 4 H+ + 4-Amino-5-phosphomethyl-2-methylpyrimidine in the cytosol. 4-amino-2-methyl-5-phosphomethylpyrimidine synthetase, no gene assigned.
- 3 H2O + NADP + H2S -> NADPH + 5 H+ + Sulfite in the cytosol. Hydrogen Sulfide Nadp Oxidoreductase, no gene assigned.
- dATP + 0.5 dCTP + TTP + 0.5 dGTP + 4 ATP + H2O -> DNA replication + 4 ADP + 4 Phosphate + PPi in the cytosol. DNA replication, no gene assigned.
- 0.5 CTP + 0.5 UTP + 2 ATP + 0.5 GTP + H2O -> RNA transcription + 2 ADP + 2 Phosphate + PPi in the cytosol. RNA transcription, no gene assigned.
- 0.005 BIOT + 0.005 PAN + 0.005 Pyridoxol + 0.005 Folate + 0.005 Nicotinamide + 0.005 ABEE + 0.005 Riboflavin + 0.005 Thiamin + 0.005 Co2+ + 0.005 Mn2+ + 0.005 Mg + 0.005 Na+ + 0.005 Ca2+ + 0.005 Fe2+ + 0.005 K+ + 0.005 Cl- + 0.005 Acetyl-CoA + 0.0005 CoA + 0.0005 FAD + 0.005 NAD + 0.005 NADH + 0.005 NADP + 0.005 NADPH + 0.005 ATP + 0.005 ADP + 0.5 Phosphate + 0.005 PPi + 0.005 GTP + 0.005 GDP -> Cofactor Pool in the cytosol. Cofactor Pool, no gene assigned.
- Carboxybiotin-carboxyl-carrier protein + Acetyl-CoA <-> Malonyl-CoA + Holo-[carboxylase] in the cytosol. Acetyl-Coa Carboxylase (Biotin-Dependent) (EC 6.4.1.2), encoded by hpyf:HPOKI422_04230 or hpy:HP0950.
- 14 NADPH + Acetyl-CoA + 20 H+ + 7 Malonyl-CoA -> 6 H2O + 14 NADP + 8 CoA + 7 CO2 + Palmitate in the cytosol. B-Ketoacyl Synthetase (Palmitate, N-C16:0), no gene assigned.
- ATP + H2CO3 + Holo-[carboxylase] <-> ADP + Phosphate + H+ + Carboxybiotin-carboxyl-carrier protein in the cytosol. biotin carboxylase (EC 6.3.4.14), encoded by heb:U063_1396.
- 7 H+ + Selenite + 6 Reducedferredoxin -> 3 H2O + Selenide + 6 Oxidizedferredoxin in the cytosol. Hydrogen-sulfide:ferredoxin oxidoreductase (EC 1.8.7.1), no gene assigned.
- 3 H2O + 3 NADPH + Selenide -> 3 NADP + 10 H+ + Selenite in the cytosol. Hydrogen selenide:NADP+ oxidoreductase (EC 1.8.1.2), no gene assigned.